One subsystem of Mergem of model_cgriseus translated to metanetx (mergem v1.1.0) (natJimenez/eukaryo_methods), a genome-scale metabolic model of an organism or community that the file does not name: 11 reactions and 32 genes.
The model file names no subsystems; reactions are grouped by the subsystem or pathway that their identifiers have in BiGG, VMH, KEGG or MetaCyc, so a group may be only a fragment of its pathway.

reaction | equation | compartment | EC | gene rule | PMID
Cadaverine + H2O + Oxygen <=> 5-Aminopentanal + Ammonia + Hydrogen peroxide | Cadaverine + Oxygen + H2O ⇌ Ammonia + Hydrogen peroxide + 5-Aminopentanal | extracellular | 1.4.3.21 | EGV97092_1 or EGV91793_1 or EGV97091_1 or EGV91792_1 or EGW08065_1 or EGW08067_1 | -
N-Methylputrescine + Oxygen + H+ <=> 1-Methylpyrrolinium + Hydrogen peroxide + Ammonia | N-Methylputrescine + Oxygen + H+ ⇌ 1-Methylpyrrolinium + Ammonia + Hydrogen peroxide | cytoplasmic | 1.4.3.21 | EGV91792_1 or EGV97092_1 or EGW08067_1 or EGV97091_1 or EGV91793_1 or EGW08065_1 | -
Cadaverine + H2O + Oxygen <=> 5-Aminopentanal + Ammonia + Hydrogen peroxide | Cadaverine + Oxygen + H2O ⇌ 5-Aminopentanal + Ammonia + Hydrogen peroxide | cytoplasmic | 1.4.3.21 | EGV97092_1 or EGV97091_1 or EGV91792_1 or EGW08065_1 or EGW08067_1 or EGV91793_1 | -
Cocaine + H2O <=> Ecgonine methyl ester + Benzoate | Cocaine + H2O ⇌ Ecgonine methyl ester + Benzoate | cytoplasmic | 3.1.1.1, 3.1.1.84 | EGV97339_1 or EGW11233_1 or EGV97342_1 or EGW09802_1 or EGW11230_1 or EGW11237_1 or EGW11231_1 or EGW14861_1 or EGW09803_1 or EGW09806_1 or EGW11228_1 or EGW09807_1 or EGV97018_1 or EGW14862_1 or EGW11236_1 or EGV97340_1 or EGW14864_1 or EGW11232_1 or EGV97338_1 or EGW00046_1 or EGW00045_1 or EGV97341_1 or EGV97020_1 or EGV97019_1 or EGW11229_1 | -
N-Methylputrescine + Oxygen + H+ <=> 1-Methylpyrrolinium + Hydrogen peroxide + Ammonia | Oxygen + N-Methylputrescine + H+ ⇌ Ammonia + Hydrogen peroxide + 1-Methylpyrrolinium | extracellular | 1.4.3.21 | EGW08067_1 or EGW08065_1 or EGV91792_1 or EGV97091_1 or EGV97092_1 or EGV91793_1 | -
Cocaine + H2O <=> Ecgonine methyl ester + Benzoate | Cocaine + H2O ⇌ Ecgonine methyl ester + Benzoate | extracellular | 3.1.1.1 | EGW11228_1 or EGV97341_1 or EGW14864_1 or EGV97339_1 or EGW11230_1 or EGW11233_1 or EGV97018_1 or EGW09802_1 or EGW14861_1 or EGV97342_1 or EGV97340_1 or EGW00045_1 or EGW11232_1 or EGV97338_1 or EGW09806_1 or EGW09803_1 or EGW09807_1 or EGW11237_1 or EGW11236_1 or EGW14862_1 or EGW11229_1 or EGW11231_1 or EGW00046_1 or EGV97019_1 or EGV97020_1 | -
Cadaverine + H2O + Oxygen <=> 5-Aminopentanal + Ammonia + Hydrogen peroxide | Cadaverine + H2O + Oxygen ⇌ Hydrogen peroxide + 5-Aminopentanal + Ammonia | mitochondria | 1.4.3.21 | EGV91792_1 or EGV97091_1 or EGW08065_1 or EGW08067_1 or EGV91793_1 or EGV97092_1 | -
(S)-2,3,4,5-Tetrahydropyridine-2-carboxylate + H2O <=> L-2-Aminoadipate 6-semialdehyde | H2O + (S)-2,3,4,5-Tetrahydropyridine-2-carboxylate ⇌ L-2-Aminoadipate 6-semialdehyde | cytoplasmic | 1.2.1.31, 1.4.1.18 | EGW14282_1 | -
N-Methylputrescine + Oxygen + H+ <=> 1-Methylpyrrolinium + Hydrogen peroxide + Ammonia | Oxygen + N-Methylputrescine + H+ ⇌ 1-Methylpyrrolinium + Ammonia + Hydrogen peroxide | peroxisome | 1.4.3.21 | EGW08067_1 or EGV97092_1 or EGV91792_1 or EGV91793_1 or EGW08065_1 or EGV97091_1 | -
Cadaverine + H2O + Oxygen <=> 5-Aminopentanal + Ammonia + Hydrogen peroxide | Oxygen + H2O + Cadaverine ⇌ 5-Aminopentanal + Ammonia + Hydrogen peroxide | peroxisome | 1.4.3.21 | EGV91792_1 or EGV97092_1 or EGW08065_1 or EGV91793_1 or EGW08067_1 or EGV97091_1 | -
N-Methylputrescine + Oxygen + H+ <=> 1-Methylpyrrolinium + Hydrogen peroxide + Ammonia | Oxygen + H+ + N-Methylputrescine ⇌ 1-Methylpyrrolinium + Hydrogen peroxide + Ammonia | mitochondria | 1.4.3.21 | EGV97092_1 or EGW08067_1 or EGV97091_1 or EGV91792_1 or EGV91793_1 or EGW08065_1 | -

Genes: EGV97092_1, EGV91793_1, EGV97091_1, EGV91792_1, EGW08065_1, EGW08067_1, EGV97339_1, EGW11233_1, EGV97342_1, EGW09802_1, EGW11230_1, EGW11237_1, EGW11231_1, EGW14861_1, EGW09803_1, EGW09806_1, EGW11228_1, EGW09807_1, EGV97018_1, EGW14862_1, EGW11236_1, EGV97340_1, EGW14864_1, EGW11232_1, EGV97338_1, EGW00046_1, EGW00045_1, EGV97341_1, EGV97020_1, EGV97019_1, EGW11229_1, EGW14282_1

Subsystem: Tropane, piperidine and pyridine alkaloid biosynthesis